reductive TCA cycle II in an organism or community that the file does not name
Subsystem of output_orthofinder_from_HS (PaulineGHG/aucomana), a genome-scale metabolic model of an organism or community that the file does not name. It holds 6 reactions and 14 genes.

1. aconitate hydratase 1
   citrate <-> cis-aconitate + H2O  (cytosol)
   Genes: (c1745) or (c0147)

2. cis-aconitate hydratase
   cis-aconitate + H2O <-> D-threo-isocitrate  (cytosol)
   Genes: (c1745) or (c0147)

3. fumarate hydratase
   (S)-malate <-> H2O + fumarate  (cytosol)
   Genes: (c5127) or (c2003) or (c2004)

4. fumarate reductase, D subunit
   a menaquinol + fumarate <-> a menaquinone + succinate  (cytosol)
   Genes: (c5242) or (c5240) or (c5241) or (c5239)

5. succinate-CoA ligase
   succinate + coenzyme A + ATP <-> succinyl-CoA + ADP + phosphate  (cytosol)
   Genes: (c0805) or (c0806)

6. malate dehydrogenase (oxaloacetate-decarboxylating)
   (S)-malate + NAD+ <-> oxaloacetate + NADH + H+  (cytosol)
   Genes: (c3991) or (c0885) or (c1912)

Genes: c1745, c0147, c5127, c2003, c2004, c3991, c0885, c1912, c5242, c5240, c5241, c5239, c0805, c0806